One subsystem of KBase model GCF_000017045.1, a genome-scale metabolic model of Clostridium botulinum A str. Hall: 12 reactions and 8 genes.
The model file names no subsystems; reactions are grouped by the subsystem or pathway that their identifiers have in BiGG, VMH, KEGG or MetaCyc, so a group may be only a fragment of its pathway.

1. CoA:apo-[acyl-carrier-protein] pantetheinephosphotransferase, EC 2.7.8.-, 2.7.8.7
   CoA + apo-ACP ⇌ Adenosine 3-5-bisphosphate + ACP  (cytosol)
   Genes: CLC_3344
   KEGG R01625

2. ATP:pantothenate 4'-phosphotransferase, EC 2.7.1.33
   ATP + PAN ⇌ ADP + H+ + 4-phosphopantothenate  (cytosol)
   Genes: CLC_3486
   KEGG R03018

3. (R)-4'-Phosphopantothenate:L-cysteine ligase, EC 6.3.2.5
   CTP + L-Cysteine + 4-phosphopantothenate → PPi + CMP + 2 H+ + (R)-4'-Phosphopantothenoyl-L-cysteine  (cytosol)
   Genes: CLC_2367
   KEGG R04231

4. N-[(R)-4'-Phosphopantothenoyl]-L-cysteine carboxy-lyase, EC 4.1.1.36
   H+ + (R)-4'-Phosphopantothenoyl-L-cysteine → CO2 + Phosphopantetheine  (cytosol)
   Genes: CLC_2367
   KEGG R03269

5. ATP:pantetheine-4'-phosphate adenylyltransferase, EC 2.7.7.3
   ATP + Phosphopantetheine ⇌ PPi + Dephospho-CoA  (cytosol)
   Genes: CLC_2348
   KEGG R03035

6. ATP:dephospho-CoA 3'-phosphotransferase, EC 2.7.1.24
   ATP + Dephospho-CoA → ADP + CoA + H+  (cytosol)
   Genes: CLC_2910
   KEGG R00130

7. (R)-4'-Phosphopantothenate:L-cysteine ligase, EC 6.3.2.5, 6.3.2.51
   ATP + L-Cysteine + 4-phosphopantothenate → PPi + AMP + 2 H+ + (R)-4'-Phosphopantothenoyl-L-cysteine  (cytosol)
   Genes: CLC_2367
   KEGG R04230

8. (R)-Pantoate:NADP+ 2-oxidoreductase, EC 1.1.1.169
   NADP + Pantoate ⇌ NADPH + H+ + 2-Dehydropantoate  (cytosol)
   Genes: CLC_1213
   KEGG R02472

9. 5,10-Methylenetetrahydrofolate:3-methyl-2-oxobutanoate hydroxymethyltransferase, EC 2.1.2.11
   H2O + 3-Methyl-2-oxobutanoate + 5-10-Methylenetetrahydrofolate ⇌ Tetrahydrofolate + 2-Dehydropantoate  (cytosol)
   Genes: CLC_0491
   KEGG R01226

10. pyruvate:pyruvate acetaldehydetransferase (decarboxylating), EC 2.2.1.6
   2 Pyruvate + H+ → CO2 + ALCTT  (cytosol)
   KEGG R00006

11. 2,3-Dihydroxy-3-methylbutanoate:NADP+ oxidoreductase (isomerizing), EC 1.1.1.86
   NADPH + H+ + ALCTT → NADP + 2,3-Dihydroxy-isovalerate  (cytosol)
   KEGG R03051

12. 2,3-Dihydroxy-3-methylbutanoate hydro-lyase, EC 4.2.1.9
   2,3-Dihydroxy-isovalerate → H2O + 3-Methyl-2-oxobutanoate  (cytosol)
   Genes: CLC_0350
   KEGG R01209

Subsystem: Pantothenate and CoA biosynthesis